beta-Alanine metabolism in Mycoplasma wenyonii str. Massachusetts
Subsystem of KBase model GCF_000277795.1, a genome-scale metabolic model of Mycoplasma wenyonii str. Massachusetts. It holds 3 reactions.
The model file names no subsystems; reactions are grouped by the subsystem or pathway that their identifiers have in BiGG, VMH, KEGG or MetaCyc, so a group may be only a fragment of its pathway.

1. L-aspartate 1-carboxy-lyase (beta-alanine-forming) (rxn00346_c0), EC 4.1.1.11, 4.1.1.15
   L-Aspartate + H+ → CO2 + beta-Alanine  (cytosol)
   KEGG R00489

2. 3-aminopropanal:NAD+ oxidoreductase (rxn00653_c0), EC 1.2.1.-, 1.2.1.19, 1.2.1.3
   NADH + 2 H+ + beta-Alanine → H2O + NAD + 3-Aminopropanal  (cytosol)
   KEGG R00904

3. primary-amine oxidase (rxn02250_c0), EC 1.4.3.21, 1.4.3.22, 1.4.3.6
   NH3 + H2O2 + 3-Aminopropanal → H2O + O2 + 1,3-Propanediamine  (cytosol)
   KEGG R03139